One subsystem of 645463.3.PATRIC.KEGGprot.bhi (csbl/cdifficile_diet_interactions), a genome-scale metabolic model of an organism or community that the file does not name: 8 reactions and 17 genes.
The model file names no subsystems; reactions are grouped by the subsystem or pathway that their identifiers have in BiGG, VMH, KEGG or MetaCyc, so a group may be only a fragment of its pathway.
The model names genes by KEGG entries, such as pfu:PF0075. These are probably homologs, not this organism's own genes.

- 1-Alcohol + NAD ⇌ RCHO + NADH + H+ in the cytosol. primary_alcohol:NAD+ oxidoreductase (EC 1.1.1.1, 1.1.1.71), encoded by pfu:PF0075 or cdc:CD196_2753 or toc:Toce_0214 or cdc:CD196_0353 or pdc:CDIF630_03291.
- H2O + NAD + RCHO ⇌ Fatty acid + NADH + 2 H+ in the cytosol. Aldehyde:NAD+ oxidoreductase (EC 1.2.1.3, 1.2.1.5), encoded by cdc:CD196_2070.
- FAD + Butyryl-CoA ⇌ Crotonyl-CoA + FADH2 in the cytosol. Butanoyl-CoA:oxygen 2-oxidoreductase (EC 1.3.3.6, 1.3.8.1, 1.3.99.-), encoded by fnu:FN1424 or acac:EYQ97_00785 or nth:Nther_1881 or cdc:CD196_0931 or psyt:DSAG12_01122 or ctc:CTC_01387.
- H2O + Crotonyl-CoA ⇌ (S)-3-Hydroxybutyryl-CoA in the cytosol. Probable Enoyl-Coa Hydratase/Isomerase (EC 4.2.1.-, 4.2.1.17, 4.2.1.55), encoded by pdc:CDIF630_00919 or cdc:CD196_0934.
- 2 Acetyl-CoA ⇌ CoA + Acetoacetyl-CoA in the cytosol. Acetyl-Coa C-Acyltransferase, Putative / 3-Ketoacyl-Coa Thiolase, Putative (EC 2.3.1.9), encoded by cdf:CD630_10590 or cdc:CD196_2517 or cdc:CD196_2758.
- (2E)-Dodecenoyl-CoA + FADH2 → Lauroyl-CoA + FAD in the cytosol. Lauroyl-CoA:(acceptor) 2,3-oxidoreductase (EC 1.3.3.6, 1.3.99.-, 1.3.99.13), encoded by psyt:DSAG12_01122.
- (2E)-Octenoyl-CoA + FADH2 → Octanoyl-CoA + FAD in the cytosol. Octanoyl-CoA:oxygen 2-oxidoreductase (EC 1.3.3.6, 1.3.99.-, 1.3.99.13), encoded by psyt:DSAG12_01122.
- (2E)-Decenoyl-CoA + FADH2 → Decanoyl-CoA + FAD in the cytosol. Decanoyl-CoA:(acceptor) 2,3-oxidoreductase (EC 1.3.3.6, 1.3.99.-, 1.3.99.13), encoded by psyt:DSAG12_01122.

Genes: pfu:PF0075, cdc:CD196_2753, toc:Toce_0214, cdc:CD196_0353, pdc:CDIF630_03291, fnu:FN1424, acac:EYQ97_00785, nth:Nther_1881, cdc:CD196_0931, psyt:DSAG12_01122, ctc:CTC_01387, cdf:CD630_10590, cdc:CD196_2517, cdc:CD196_2758, pdc:CDIF630_00919, cdc:CD196_0934, cdc:CD196_2070

Subsystem: Fatty Acid Degradation